Gut microbiome atlas model msp_0361: Drug metabolism - cytochrome P450
Organism: Firmicutes bacterium CAG:170 (metagenomic species pangenome msp_0361)
3 reactions.
The model file names no subsystems; reactions are grouped by the subsystem or pathway that their identifiers have in BiGG, VMH, KEGG or MetaCyc, so a group may be only a fragment of its pathway.

1. alcophosphamide:NAD+ oxidoreductase (rxn11809), EC 1.1.1.1
   NADH + H+ + Aldophosphamide <-> NAD + Alcophosphamide  (cytosol)

2. 2-phenyl-1,3-propanediol monocarbamate:NAD+ oxidoreductase (rxn11834), EC 1.1.1.1
   NADH + H+ + 3-Carbamoyl-2-phenylpropionaldehyde -> NAD + 2-Phenyl-1,3-propanediol monocarbamate  (cytosol)

3. 4-hydroxy-5-phenyltetrahydro-1,3-oxazin-2-one:NAD+ oxidoreductase (rxn11838), EC 1.1.1.1
   NADH + H+ + 5-Phenyl-1,3-oxazinane-2,4-dione -> NAD + 4-Hydroxy-5-phenyltetrahydro-1,3-oxazin-2-one  (cytosol)